Organism: Saccharomyces cerevisiae
Category: Metabolite Pathway / Metabolic

Reactions
1. Hydrogen Ion + Glycerone phosphate + NADPH => NADP + Glycerol 3-phosphate
2. (2E)-Hexadecenoyl-CoA + Glycerol 3-phosphate => Coenzyme A + 1-palmitoylglycerol 3-phosphate; catalysed by Glycerol-3-phosphate O-acyltransferase (GPT2, SCT1)
3. Palmityl-CoA + 1-palmitoylglycerol 3-phosphate => Coenzyme A + PA(14:1(9Z)/14:1(9Z)); catalysed by oleoyl-CoA: lysophosphatidate acyltransferase (LOA1, ALE1, TGL4, SLC1, TGL5)
4. Transport: PA(14:1(9Z)/14:1(9Z)) [Mitochondrial Outer Membrane] => PA(14:1(9Z)/14:1(9Z)) [Inner Membrane]; transporter: Ups1/Mdm35p heterodimer (UPS1, MDM35)
5. Transport: PA(14:1(9Z)/14:1(9Z)) [Endoplasmic Reticulum] => PA(14:1(9Z)/14:1(9Z)) [Mitochondrial Outer Membrane]; transporter: ERMES COMPLEX (MMM1, MDM12, MDM10, MDM34)
6. Cytidine triphosphate + Hydrogen Ion + PA(14:1(9Z)/14:1(9Z)) => CDP-DG(14:1(9Z)/14:1(9Z)) + Pyrophosphate; catalysed by Phosphatidate cytidylyltransferase (CDS1, TAM41); EC 2.7.7.41
7. CDP-DG(14:1(9Z)/14:1(9Z)) + Glycerol 3-phosphate => Cytidine monophosphate + PGP(16:0/16:0) + Hydrogen Ion; catalysed by CDP-diacylglycerol--glycerol-3-phosphate 3-phosphatidyltransferase (PGS1); EC 2.7.8.5
8. Water + PGP(16:0/16:0) => PG(16:0/16:0) + Phosphate; catalysed by Phosphatidylglycerophosphatase GEP4, mitochondrial (GEP4); EC 3.1.3.27
9. CDP-DG(14:1(9Z)/30:0) + PG(16:0/16:0) => Cytidine monophosphate + Hydrogen Ion + CL(14:1(9Z)/14:1(9Z)/14:1(9Z)/30:0); catalysed by Cardiolipin synthase (CMP-forming) (CRD1); EC 2.7.8.41
10. CL(14:1(9Z)/14:1(9Z)/14:1(9Z)/30:0) => CL(14:1(9Z)/14:1(9Z)/14:1(9Z)/30:0) (the change is not specified)
11. CL(14:1(9Z)/14:1(9Z)/14:1(9Z)/30:0) => 1-MLCL(0:0/14:1(9Z)/14:1(9Z)/14:1(9Z)); catalysed by lipase Cldp1 (CENPK1137D_3078)
12. 1-MLCL(0:0/14:1(9Z)/14:1(9Z)/14:1(9Z)) => 2-MLCL(14:1(9Z)/14:1(9Z)/14:1(9Z)/0:0)
13. 2-MLCL(14:1(9Z)/14:1(9Z)/14:1(9Z)/0:0) => 2-MLCL(14:1(9Z)/14:1(9Z)/14:1(9Z)/0:0) (the change is not specified)
14. 2-MLCL(14:1(9Z)/14:1(9Z)/14:1(9Z)/0:0) => CL(14:1(9Z)/14:1(9Z)/14:1(9Z)/30:0); catalysed by transacylase Taz1p (CENPK1137D_1833)

Proteins
Glycerol-3-phosphate O-acyltransferase 2 (GPT2, P36148); Glycerol-3-phosphate O-acyltransferase 1 (SCT1, P32784); acyl-CoA:lyso-phospholipid acyltransferase (ALE1, Q08548); Probable 1-acyl-sn-glycerol-3-phosphate acyltransferase (SLC1, P33333); Lipase 4 (TGL4, P36165); Lysophosphatidic acid:oleoyl-CoA acyltransferase 1 (LOA1, Q06508); Lipase 5 (TGL5, Q12043); CDP-diacylglycerol--glycerol-3-phosphate 3-phosphatidyltransferase (PGS1, P25578); Phosphatidate cytidylyltransferase, mitochondrial (TAM41, P53230); Phosphatidylglycerophosphatase GEP4, mitochondrial (GEP4, P38812); Protein UPS1, mitochondrial (UPS1, Q05776); Mitochondrial distribution and morphology protein 34 (MDM34, P53083); Phosphatidate cytidylyltransferase (CDS1, P38221); Mitochondrial distribution and morphology protein 35 (MDM35, O60200); Maintenance of mitochondrial morphology protein 1 (MMM1, P41800); Mitochondrial distribution and morphology protein 10 (MDM10, P18409); Mitochondrial distribution and morphology protein 12 (MDM12, Q92328); Cardiolipin synthase (CMP-forming) (CRD1, Q07560); lipase Cldp1 (CENPK1137D_3078, N1P9W4); transacylase Taz1p (CENPK1137D_1833, N1NWI7)

Metabolites
(2E)-Hexadecenoyl-CoA; 1-MLCL(0:0/14:1(9Z)/14:1(9Z)/14:1(9Z)); 1-palmitoylglycerol 3-phosphate; 2-MLCL(14:1(9Z)/14:1(9Z)/14:1(9Z)/0:0); CDP-DG(14:1(9Z)/14:1(9Z)); CDP-DG(14:1(9Z)/30:0); CL(14:1(9Z)/14:1(9Z)/14:1(9Z)/30:0); Coenzyme A; Cytidine monophosphate; Cytidine triphosphate; Glycerol 3-phosphate; Glycerone phosphate; Hydrogen Ion; NADP; NADPH; PA(14:1(9Z)/14:1(9Z)); PG(16:0/16:0); PGP(16:0/16:0); Palmityl-CoA; Phosphate; Pyrophosphate; Water

Description
The biosynthesis of cardiolipin (CL) begins in the endoplasmic reticulum. Glycerone phosphate interacts with an NADPH resulting in the release of NADP and glycerol 3-phosphate. Glycerol 3-phosphate reacts with glycerol-3-phosphate O-acyltransferase resulting in the release of 1-acyl-sn-glycerol 3-phosphate (lysophosphatidic acid or LysoPA). The resulting compound reacts with an acyl-CoA via lysophosphatidate acyltransferase, resulting in the release of a phosphatidic acid (PA or 1,2-diacyl-sn-glycerol 3-phosphate). Phosphatidic acid is transported to the mitochondrial outer membrane. Once in, it gets transported into the mitochondrial inner membrane. The phosphatidic acid reacts with cytidine triphosphate through a phosphatidate cytidyltransferase resulting in the release of a CDP-diacylglycerol (CDP-DG). The resulting compound reacts with a glycerol 3-phosphate through a CDP-diacylglycerol-glycerol-3-phosphate 3-phosphatidyltransferase resulting in the release of cytidine monophosphate and phosphatidylglycerophosphate (PGP). PGP reacts with phosphatidylglycerophosphatase GEP4 resulting in the release of phosphatidylglycerol (PG). PG reacts with a CDP-DG through a cardiolipin synthase resulting in the release of CL and cytidine monophosphate. Cardiolipin remodelling begins with the removal of an acyl chain to form 1-monolysocardiolipin (1-MLCL) via the lipase Cld1p. This is followed by the enzyme Taz1p transferring an acyl chain from a phospholipid (e.g. phosphatidylcholine) to reform cardiolipin.

References
PMID 8196651, PMID 7961476, PMID 15210723, PMID 7476212, PMID 8789261, PMID 9169874, PMID 11544256, PMID 8196765, PMID 24374639, PMID 7608137, PMID 1332308, PMID 8972579, PMID 8203164

Pathway: Cardiolipin Biosynthesis CL(14:1(9Z)/14:1(9Z)/14:1(9Z)/30:0) (SMP0009703, PW010561)